model (SysBioInra/RBApy): Geraniol degradation
Organism: Arabidopsis thaliana
3 reactions and 5 genes.

reaction | equation | compartment | EC | gene rule | PMID
acetyl-CoA C-acyltransferase, putative / 3-ketoacyl-CoA thiolase, putative | 7-Methyl-3-oxo-6-octenoyl-CoA + CoA_c → 5-Methylhex-4-enoyl-CoA + Acetyl-CoA | cytosol | 2.3.1.16 | PKT4 or PKT3 or KAT5 | -
enoyl-CoA hydratase/isomerase family protein | (2E)-5-Methylhexa-2,4-dienoyl-CoA + H2O_c → 3-Hydroxy-5-methylhex-4-enoyl-CoA | cytosol | 4.2.1.17 | ECHIA or AT4G16800 | -
acetyl-CoA C-acyltransferase, putative / 3-ketoacyl-CoA thiolase, putative | 5-Methyl-3-oxo-4-hexenoyl-CoA + CoA_c → 3-Methylcrotonyl-CoA + Acetyl-CoA | cytosol | 2.3.1.16 | PKT4 or PKT3 or KAT5 | -